Pyruvate metabolism in Gardnerella vaginalis
Subsystem of 2702.174 (emmamglass/Gardnerella_Pangenome), a genome-scale metabolic model of Gardnerella vaginalis. It holds 4 reactions and 4 genes.
The model file names no subsystems; reactions are grouped by the subsystem or pathway that their identifiers have in BiGG, VMH, KEGG or MetaCyc, so a group may be only a fragment of its pathway.
Identifiers like gva:HMPREF0424_0886 are KEGG genes, often of other species, which seem to stand in for this genome's matching genes.

1. Pyruvate Formate Lyase, EC 2.3.1.54
   CoA + Pyruvate <=> Acetyl-CoA + Formate  (cytosol)
   Genes: gva:HMPREF0424_0886

2. NTP:pyruvate O2-phosphotransferase, EC 2.7.1.40
   NTP + Pyruvate <=> NDP + Phosphoenolpyruvate + H+  (cytosol)
   Genes: gva:HMPREF0424_0607

3. Phosphoenolpyruvate Carboxylase, EC 4.1.1.31
   CO2 + Phosphoenolpyruvate + H2O <=> Oxaloacetate + Phosphate + H+  (cytosol)
   Genes: gva:HMPREF0424_0018

4. Glyoxalase Ii, EC 3.1.2.6
   (R)-S-Lactoylglutathione + H2O <=> GSH + D-Lactate + H+  (cytosol)
   Genes: hde:HDEF_2129